Carbohydrate Metabolism in an organism or community that the file does not name
Subsystem of GCF_027691005.1 (pascalaldo/bigg_models_data), a genome-scale metabolic model of an organism or community that the file does not name. It holds 8 reactions and 9 genes.
The model file names no subsystems; reactions are grouped by the subsystem or pathway that their identifiers have in BiGG, VMH, KEGG or MetaCyc, so a group may be only a fragment of its pathway.

1. 6-phospho-beta-galactosidase
   H2O + Lactose-6-phosphate ⇌ D-Galactose 6-phosphate + Beta-D-Glucose  (cytosol)
   Genes: CLOINNGCF_027691005_09905

2. Arbutin 6-phosphate glucohydrolase
   Arbutin 6-phosphate + H2O → Beta D glucose 6 phosphate + Hydroquinone  (cytosol)
   Genes: CLOINNGCF_027691005_05945

3. Arabino-3-hexulose-6-P Isomerase
   D-Fructose 6-phosphate → Arabino-3-hexulose-6-P  (cytosol)
   Genes: CLOINNGCF_027691005_20475

4. Ribulose-5-P Synthetase
   Arabino-3-hexulose-6-P → Formaldehyde + D-Ribulose 5-phosphate  (cytosol)
   Genes: CLOINNGCF_027691005_07230

5. N-acetyl-D-mannosamine kinase
   N-Acetyl-D-mannosamine + ATP → N-Acetyl-D-mannosamine 6-phosphate + ADP + H+  (cytosol)
   Genes: CLOINNGCF_027691005_01490

6. Aldose 1-epimerase, EC 5.1.3.3
   Alpha D-glucose ⇌ D-Glucose  (cytosol)
   Genes: CLOINNGCF_027691005_20160

7. Phosphoglycolate phosphatase
   2-Phosphoglycolate + H2O → Glycolate + Phosphate  (cytosol)
   Genes: CLOINNGCF_027691005_01280 or CLOINNGCF_027691005_03530

8. Ribokinase reversible
   ATP + D-Ribose → ADP + Alpha-D-Ribose 5-phosphate + H+  (cytosol)
   Genes: CLOINNGCF_027691005_18970